2-Oxocarboxylic acid metabolism - Sorangium cellulosum So ce56
KEGG pathway scl01210
Organism: Sorangium cellulosum So ce56 (Prokaryotes > Bacteria > Myxococcota > Sorangium)
Derived from the reference map by orthology, which does not show that the pathway is active here.
Class: Pathway map

[Valine/isoleucine biosynthesis, pyruvate => valine / 2-oxobutanoate => isoleucine (module M00019, complete in this genome)]
1. Pyruvate => (S)-2-Acetolactate. (S)-2-Acetolactate + CO2 <=> 2 Pyruvate (R00226, EC 2.2.1.6). Catalysed by acetolactate synthase I/II/III large subunit: ilvB1 (sce1214), ilvB2 (sce3730), ilvG2 (sce8755); acetolactate synthase I/III small subunit: ilvN (sce3731).
2. (S)-2-Acetolactate <=> 3-Hydroxy-3-methyl-2-oxobutanoic acid (R05071, EC 1.1.1.86). Catalysed by ketol-acid reductoisomerase: ilvC (sce3732).
3. 3-Hydroxy-3-methyl-2-oxobutanoic acid => (R)-2,3-Dihydroxy-3-methylbutanoate. (R)-2,3-Dihydroxy-3-methylbutanoate + NADP+ <=> 3-Hydroxy-3-methyl-2-oxobutanoic acid + NADPH + H+ (R04440, EC 1.1.1.86). Catalysed by ketol-acid reductoisomerase: ilvC.
- Alternative to steps 2-3: (S)-2-Acetolactate => (R)-2,3-Dihydroxy-3-methylbutanoate. (R)-2,3-Dihydroxy-3-methylbutanoate + NADP+ <=> (S)-2-Acetolactate + NADPH + H+ (R04439, EC 1.1.1.86). Catalysed by ketol-acid reductoisomerase: ilvC.
4. (R)-2,3-Dihydroxy-3-methylbutanoate => 3-Methyl-2-oxobutanoic acid. (R)-2,3-Dihydroxy-3-methylbutanoate <=> 3-Methyl-2-oxobutanoic acid + H2O (R04441, EC 4.2.1.9). Catalysed by dihydroxy-acid dehydratase: ilvD2 (sce5328).
5. 3-Methyl-2-oxobutanoic acid <=> L-Valine. L-Valine + 2-Oxoglutarate <=> 3-Methyl-2-oxobutanoic acid + L-Glutamate (R01214, EC 2.6.1.42). Catalysed by branched-chain amino acid aminotransferase: ilvE1 (sce0176), ilvE2 (sce0253), ilvE3 (sce6015).
6. New starting compound: 2-Oxobutanoate => (S)-2-Aceto-2-hydroxybutanoate. Pyruvate + 2-Oxobutanoate <=> (S)-2-Aceto-2-hydroxybutanoate + CO2 (R08648, EC 2.2.1.6). Catalysed by acetolactate synthase I/II/III large subunit: ilvB1, ilvB2, ilvG2; acetolactate synthase I/III small subunit: ilvN.
7. (S)-2-Aceto-2-hydroxybutanoate <=> (R)-3-Hydroxy-3-methyl-2-oxopentanoate (R05069, EC 1.1.1.86). Catalysed by ketol-acid reductoisomerase: ilvC.
8. (R)-3-Hydroxy-3-methyl-2-oxopentanoate => (R)-2,3-Dihydroxy-3-methylpentanoate. (R)-2,3-Dihydroxy-3-methylpentanoate + NADP+ <=> (R)-3-Hydroxy-3-methyl-2-oxopentanoate + NADPH + H+ (R05068, EC 1.1.1.86). Catalysed by ketol-acid reductoisomerase: ilvC.
9. (R)-2,3-Dihydroxy-3-methylpentanoate => (S)-3-Methyl-2-oxopentanoic acid. (R)-2,3-Dihydroxy-3-methylpentanoate <=> (S)-3-Methyl-2-oxopentanoic acid + H2O (R05070, EC 4.2.1.9). Catalysed by dihydroxy-acid dehydratase: ilvD2.
10. (S)-3-Methyl-2-oxopentanoic acid <=> L-Isoleucine. L-Isoleucine + 2-Oxoglutarate <=> (S)-3-Methyl-2-oxopentanoic acid + L-Glutamate (R02199, EC 2.6.1.42). Catalysed by branched-chain amino acid aminotransferase: ilvE1, ilvE2, ilvE3.

[Citrate cycle, first carbon oxidation, oxaloacetate => 2-oxoglutarate (module M00010, complete in this genome)]
1. Oxaloacetate + Acetyl-CoA => Citrate. Citrate + CoA <=> Acetyl-CoA + H2O + Oxaloacetate (R00351, EC 2.3.3.1). Catalysed by citrate synthase: sce1736, cis1 (sce1738), cis2 (sce8281).
2. Citrate => Isocitrate. Citrate <=> cis-Aconitate + H2O (R01325, EC 4.2.1.3). Catalysed by aconitate hydratase: aco (sce3926), acnA (sce8137). Then: Isocitrate <=> cis-Aconitate + H2O (R01900, EC 4.2.1.3). Catalysed by aconitate hydratase: aco, acnA. Alternatively: Citrate <=> Isocitrate (R01324, EC 4.2.1.3). Catalysed by aconitate hydratase: aco, acnA.
3. Isocitrate => 2-Oxoglutarate. Isocitrate + NADP+ <=> Oxalosuccinate + NADPH + H+ (R01899, EC 1.1.1.42). Catalysed by isocitrate dehydrogenase: icd2 (sce6818). Then: Oxalosuccinate <=> 2-Oxoglutarate + CO2 (R00268, EC 1.1.1.42). Catalysed by isocitrate dehydrogenase: icd2. Alternatively: Isocitrate + NADP+ <=> 2-Oxoglutarate + CO2 + NADPH + H+ (R00267, EC 1.1.1.42). Catalysed by isocitrate dehydrogenase: icd2. Alternatively: Isocitrate + NAD+ <=> 2-Oxoglutarate + CO2 + NADH + H+ (R00709, EC 1.1.1.41). Catalysed by isocitrate dehydrogenase (NAD+): icd1 (sce5773), leuB2 (sce6432).

[Ornithine biosynthesis, glutamate => ornithine (module M00028, complete in this genome)]
1. L-Glutamate => N-Acetyl-L-glutamate. Acetyl-CoA + L-Glutamate <=> CoA + N-Acetyl-L-glutamate (R00259, EC 2.3.1.1). Catalysed by glutamate N-acetyltransferase / amino-acid N-acetyltransferase: argJ (sce2862); bifunctional N-acetylglutamate synthase/kinase: argB1 (sce0073).
2. N-Acetyl-L-glutamate => N-Acetyl-L-glutamate 5-phosphate. ATP + N-Acetyl-L-glutamate <=> ADP + N-Acetyl-L-glutamate 5-phosphate (R02649, EC 2.7.2.8). Catalysed by acetylglutamate kinase: argB2 (sce0342); bifunctional N-acetylglutamate synthase/kinase: argB1.
3. N-Acetyl-L-glutamate 5-phosphate => N-Acetyl-L-glutamate 5-semialdehyde. N-Acetyl-L-glutamate 5-semialdehyde + Orthophosphate + NADP+ <=> N-Acetyl-L-glutamate 5-phosphate + NADPH + H+ (R03443, EC 1.2.1.38). Catalysed by N-acetyl-gamma-glutamyl-phosphate reductase: argC (sce4967).
4. N-Acetyl-L-glutamate 5-semialdehyde => N-Acetylornithine. N-Acetylornithine + 2-Oxoglutarate <=> N-Acetyl-L-glutamate 5-semialdehyde + L-Glutamate (R02283, EC 2.6.1.11). Catalysed by acetylornithine/N-succinyldiaminopimelate aminotransferase: argD (sce0005).
5. N-Acetylornithine => L-Ornithine. N-Acetylornithine + L-Glutamate <=> L-Ornithine + N-Acetyl-L-glutamate (R02282, EC 2.3.1.35). Catalysed by glutamate N-acetyltransferase / amino-acid N-acetyltransferase: argJ.

[Leucine biosynthesis, 2-oxoisovalerate => 2-oxoisocaproate (module M00432, complete in this genome)]
1. 3-Methyl-2-oxobutanoic acid + Acetyl-CoA => alpha-Isopropylmalate. alpha-Isopropylmalate + CoA <=> Acetyl-CoA + 3-Methyl-2-oxobutanoic acid + H2O (R01213, EC 2.3.3.13). Catalysed by 2-isopropylmalate synthase: leuA1 (sce3733), sce3734, leuA2 (sce4883), sce8481.
2. alpha-Isopropylmalate => (2R,3S)-3-Isopropylmalate. alpha-Isopropylmalate <=> 2-Isopropylmaleate + H2O (R03968, EC 4.2.1.33). Catalysed by 3-isopropylmalate/(R)-2-methylmalate dehydratase large subunit: leuC1 (sce0086), leuC2 (sce8685); 3-isopropylmalate/(R)-2-methylmalate dehydratase small subunit: leuD (sce0085). Then: (2R,3S)-3-Isopropylmalate <=> 2-Isopropylmaleate + H2O (R04001, EC 4.2.1.33). Catalysed by 3-isopropylmalate/(R)-2-methylmalate dehydratase large subunit: leuC1, leuC2; 3-isopropylmalate/(R)-2-methylmalate dehydratase small subunit: leuD.
3. (2R,3S)-3-Isopropylmalate => 4-Methyl-2-oxopentanoate. (2R,3S)-3-Isopropylmalate + NAD+ <=> (2S)-2-Isopropyl-3-oxosuccinate + NADH + H+ (R04426, EC 1.1.1.85). Catalysed by 3-isopropylmalate dehydrogenase: leuB1 (sce3735), leuB3 (sce8151). Then: 4-Methyl-2-oxopentanoate + CO2 <=> (2S)-2-Isopropyl-3-oxosuccinate (R01652). Non-enzymatic.

[Ectoine biosynthesis, aspartate => ectoine (module M00033, partly present)]
1. L-Aspartate => 4-Phospho-L-aspartate. ATP + L-Aspartate <=> ADP + 4-Phospho-L-aspartate (R00480, EC 2.7.2.4). Catalysed by aspartate kinase: lysC1 (sce2535), lysC2 (sce6246), sce9261.
2. 4-Phospho-L-aspartate => L-Aspartate 4-semialdehyde. L-Aspartate 4-semialdehyde + Orthophosphate + NADP+ <=> 4-Phospho-L-aspartate + NADPH + H+ (R02291, EC 1.2.1.11). Catalysed by aspartate-semialdehyde dehydrogenase: asd (sce5347).
3. L-Aspartate 4-semialdehyde => L-2,4-Diaminobutanoate. L-Glutamate + L-Aspartate 4-semialdehyde <=> 2-Oxoglutarate + L-2,4-Diaminobutanoate (R06977, EC 2.6.1.76). Catalysed by diaminobutyrate-2-oxoglutarate transaminase: sce8254.
4. L-2,4-Diaminobutanoate => N(gamma)-Acetyldiaminobutyrate. Reaction R06978. No gene is listed for this step.
5. N(gamma)-Acetyldiaminobutyrate => Ectoine. Reaction R06979. No gene is listed for this step.

[Isoleucine biosynthesis, pyruvate => 2-oxobutanoate (module M00535, partly present)]
1. Pyruvate => (R)-2-Methylmalate. Reaction R07399. No gene is listed for this step.
2. (R)-2-Methylmalate => 2-Methylmaleate. (R)-2-Methylmalate <=> 2-Methylmaleate + H2O (R03896, EC 4.2.1.35). Catalysed by 3-isopropylmalate/(R)-2-methylmalate dehydratase large subunit: leuC1, leuC2; 3-isopropylmalate/(R)-2-methylmalate dehydratase small subunit: leuD.
3. 2-Methylmaleate => D-erythro-3-Methylmalate. 2-Methylmaleate + H2O <=> D-erythro-3-Methylmalate (R03898, EC 4.2.1.35). Catalysed by 3-isopropylmalate/(R)-2-methylmalate dehydratase large subunit: leuC1, leuC2; 3-isopropylmalate/(R)-2-methylmalate dehydratase small subunit: leuD.
4. D-erythro-3-Methylmalate => 2-Oxobutanoate. 2-Oxobutanoate + CO2 + NADH + H+ <=> D-erythro-3-Methylmalate + NAD+ (R00994, EC 1.1.1.85). Catalysed by 3-isopropylmalate dehydrogenase: leuB1, leuB3.

[Further reactions]
- Links 2-Oxoglutarate + L-Phenylalanine and L-Glutamate + Phenylpyruvate. L-Phenylalanine + 2-Oxoglutarate <=> Phenylpyruvate + L-Glutamate (R00694, EC 2.6.1.1). Catalysed by aspartate aminotransferase: aspB1 (sce4477).
- Links 2-Oxoglutarate + L-Tyrosine and L-Glutamate + 3-(4-Hydroxyphenyl)pyruvate. L-Tyrosine + 2-Oxoglutarate <=> 3-(4-Hydroxyphenyl)pyruvate + L-Glutamate (R00734, EC 2.6.1.1). Catalysed by aspartate aminotransferase: aspB1.
- 2-Oxoglutarate => Succinyl-CoA. 2-Oxoglutarate + CoA + NAD+ <=> Succinyl-CoA + CO2 + NADH + H+ (R08549, EC 1.2.1.105). Catalysed by 2-oxoglutarate dehydrogenase E1 component: sucA (sce5670); dihydrolipoyl dehydrogenase: pdhD (sce8000); 2-oxoglutarate dehydrogenase E2 component (dihydrolipoamide succinyltransferase): aceF2 (sce6586).
- 2-Oxoadipate => Glutaryl-CoA. 2-Oxoadipate + CoA + NAD+ <=> Glutaryl-CoA + CO2 + NADH + H+ (R01933, EC 1.2.1.-). Catalysed by dihydrolipoyl dehydrogenase: pdhD; 2-oxoglutarate dehydrogenase E2 component (dihydrolipoamide succinyltransferase): aceF2.
- 2-Oxoadipate <=> L-2-Aminoadipate. L-2-Aminoadipate + 2-Oxoglutarate <=> 2-Oxoadipate + L-Glutamate (R01939, EC 2.6.1.39). Catalysed by 2-aminoadipate transaminase: sce0063.
- Pyruvate => Acetyl-CoA. Pyruvate + CoA + NAD+ <=> Acetyl-CoA + CO2 + NADH + H+ (R00209, EC 1.2.1.104). Catalysed by pyruvate dehydrogenase E1 component subunit alpha: pdhA (sce1571), aceE (sce3800), sce8001; pyruvate dehydrogenase E1 component subunit beta: pdhB1 (sce1570), pdhB2 (sce3801); dihydrolipoyl dehydrogenase: pdhD; pyruvate dehydrogenase E2 component (dihydrolipoyllysine-residue acetyltransferase): pdhC (sce1569), aceF1 (sce3802).
- 3-Methyl-2-oxobutanoic acid => 2-Methylpropanoyl-CoA. 3-Methyl-2-oxobutanoic acid + CoA + NAD+ <=> 2-Methylpropanoyl-CoA + CO2 + NADH + H+ (R01210, EC 1.2.1.25). Catalysed by dihydrolipoyl dehydrogenase: pdhD.
- 2-Oxobutanoate <=> (S)-2-Aminobutanoate. (S)-2-Aminobutanoate + 2-Oxoglutarate <=> 2-Oxobutanoate + L-Glutamate (R10991, EC 2.6.1.42). Catalysed by branched-chain amino acid aminotransferase: ilvE1, ilvE2, ilvE3.
- (S)-3-Methyl-2-oxopentanoic acid => (S)-2-Methylbutanoyl-CoA. (S)-3-Methyl-2-oxopentanoic acid + CoA + NAD+ <=> (S)-2-Methylbutanoyl-CoA + CO2 + NADH + H+ (R03171, EC 1.2.1.25). Catalysed by dihydrolipoyl dehydrogenase: pdhD.
- Oxaloacetate <=> L-Aspartate. L-Aspartate + 2-Oxoglutarate <=> Oxaloacetate + L-Glutamate (R00355, EC 2.6.1.1). Catalysed by aspartate aminotransferase: aspB1.
- alpha-Isopropylmalate => (2R,3S)-3-Isopropylmalate. (2R,3S)-3-Isopropylmalate <=> alpha-Isopropylmalate (R10170, EC 4.2.1.33). Catalysed by 3-isopropylmalate/(R)-2-methylmalate dehydratase large subunit: leuC1, leuC2; 3-isopropylmalate/(R)-2-methylmalate dehydratase small subunit: leuD.
- (2R,3S)-3-Isopropylmalate => 4-Methyl-2-oxopentanoate. (2R,3S)-3-Isopropylmalate + NAD+ <=> 4-Methyl-2-oxopentanoate + CO2 + NADH + H+ (R10052, EC 1.1.1.85). Catalysed by 3-isopropylmalate dehydrogenase: leuB1, leuB3.
- 4-Methyl-2-oxopentanoate <=> L-Leucine. L-Leucine + 2-Oxoglutarate <=> 4-Methyl-2-oxopentanoate + L-Glutamate (R01090, EC 2.6.1.42). Catalysed by branched-chain amino acid aminotransferase: ilvE1, ilvE2, ilvE3.
- 4-Methyl-2-oxopentanoate => 3-Methylbutanoyl-CoA. 4-Methyl-2-oxopentanoate + CoA + NAD+ <=> 3-Methylbutanoyl-CoA + CO2 + NADH + H+ (R01651, EC 1.2.1.25). Catalysed by dihydrolipoyl dehydrogenase: pdhD.
- L-Alanine <=> Pyruvate. L-Alanine + Glyoxylate <=> Pyruvate + Glycine (R00369, EC 2.6.1.44, 2.6.1.-). Catalysed by alanine-glyoxylate transaminase / serine-glyoxylate transaminase / serine-pyruvate transaminase: sce0442; 2-aminoadipate transaminase: sce0063.
- 2-(2'-Methylthio)ethylmalic acid <=> 3-(2'-Methylthio)ethylmalic acid (R08620, EC 4.2.1.170). Catalysed by 3-isopropylmalate/(R)-2-methylmalate dehydratase large subunit: leuC1, leuC2.
- Links 2-Oxo-5-methylthiopentanoic acid and Homomethionine. 2-Oxo-5-methylthiopentanoic acid + L-Amino acid <=> Homomethionine + 2-Oxo acid (R08622, EC 2.6.1.-). Catalysed by branched-chain amino acid aminotransferase: ilvE1, ilvE2, ilvE3.
- 2-(3'-Methylthio)propylmalic acid <=> 3-(3'-Methylthio)propylmalic acid (R08624, EC 4.2.1.170). Catalysed by 3-isopropylmalate/(R)-2-methylmalate dehydratase large subunit: leuC1, leuC2.
- Links 2-Oxo-6-methylthiohexanoic acid and Dihomomethionine. 2-Oxo-6-methylthiohexanoic acid + L-Amino acid <=> Dihomomethionine + 2-Oxo acid (R08626, EC 2.6.1.-). Catalysed by branched-chain amino acid aminotransferase: ilvE1, ilvE2, ilvE3.
- 2-(4'-Methylthio)butylmalic acid <=> 3-(4'-Methylthio)butylmalic acid (R08628, EC 4.2.1.170). Catalysed by 3-isopropylmalate/(R)-2-methylmalate dehydratase large subunit: leuC1, leuC2.
- 2-(5'-Methylthio)pentylmalic acid <=> 3-(5'-Methylthio)pentylmalic acid (R08634, EC 4.2.1.170). Catalysed by 3-isopropylmalate/(R)-2-methylmalate dehydratase large subunit: leuC1, leuC2.
- 2-(6'-Methylthio)hexylmalic acid <=> 3-(6'-Methylthio)hexylmalic acid (R08641, EC 4.2.1.170). Catalysed by 3-isopropylmalate/(R)-2-methylmalate dehydratase large subunit: leuC1, leuC2.
- 2-(7'-Methylthio)heptylmalic acid <=> 3-(7'-Methylthio)heptylmalic acid (R08645, EC 4.2.1.170). Catalysed by 3-isopropylmalate/(R)-2-methylmalate dehydratase large subunit: leuC1, leuC2.

[Modules complete in this genome]
- Valine/isoleucine biosynthesis, pyruvate => valine / 2-oxobutanoate => isoleucine (M00019)
- Ornithine biosynthesis, glutamate => ornithine (M00028)
- Citrate cycle, first carbon oxidation, oxaloacetate => 2-oxoglutarate (M00010)
- Citrate cycle, second carbon oxidation, 2-oxoglutarate => oxaloacetate (M00011)
- Leucine biosynthesis, 2-oxoisovalerate => 2-oxoisocaproate (M00432)
- Pyruvate oxidation, pyruvate => acetyl-CoA (M00307)
